bin_151 (msysbio/microbetag): Membrane Lipid Metabolism
Organism: an organism or community that the file does not name
29 reactions and 13 genes.
The model file names no subsystems; reactions are grouped by the subsystem or pathway that their identifiers have in BiGG, VMH, KEGG or MetaCyc, so a group may be only a fragment of its pathway.

- 3-Oxohexanoyl-CoA + CoA -> Acetyl-CoA + Butanoyl-CoA in the cytosol. 3-ketoacyl-CoA thiolase, no gene assigned.
- 2 Acetyl-CoA <-> Acetoacetyl-CoA + CoA in the cytosol. Acetyl-CoA C-acetyltransferase (EC 2.3.1.9), encoded by c_000000063833_3067_4248__ or c_000000256614_1529_2707__.
- Acetoacetyl-CoA + H+ + NADH <-> (S)-3-Hydroxybutanoyl-CoA + NAD+ in the cytosol. 3-hydroxyacyl-CoA dehydrogenase (acetoacetyl-CoA) (EC 1.1.1.35), encoded by c_000000155872_1_687__.
- (S)-3-Hydroxybutanoyl-CoA <-> Crotonoyl-CoA + H2O in the cytosol. 3-hydroxyacyl-CoA dehydratase (3-hydroxybutanoyl-CoA) (EC 4.2.1.150, 4.2.1.17, 4.2.1.55), encoded by c_000000155872_702_1484__.
- Crotonoyl-CoA + FADH2 -> Butanoyl-CoA + FAD in the cytosol. Acyl-CoA dehydrogenase (butanoyl-CoA), encoded by c_000000143118_3832_5094__ or c_000000143118_5121_5913__ or c_000000630596_641_1780__.
- (S)-3-Hydroxybutanoyl-CoA + NAD+ -> Acetoacetyl-CoA + H+ + NADH in the cytosol. 3-hydroxyacyl-CoA dehydrogenase (acetoacetyl-CoA) (EC 1.1.1.35), encoded by c_000000155872_1_687__.
- Acetyl-CoA + Dodecanoyl-CoA (n-C12:0CoA) <-> 3-Oxotetradecanoyl-CoA + CoA in the cytosol. Acetyl-CoA C-acyltransferase (dodecanoyl-CoA) (r) (EC 2.3.1.16, 2.3.1.9), no gene assigned.
- 3-Oxotetradecanoyl-CoA + H+ + NADH <-> (S)-3-Hydroxytetradecanoyl-CoA + NAD+ in the cytosol. 3-hydroxyacyl-CoA dehydrogenase (3-oxotetradecanoyl-CoA) (EC 1.1.1.211, 1.1.1.35), encoded by c_000000155872_1_687__.
- (S)-3-Hydroxytetradecanoyl-CoA <-> H2O + Trans-Tetradec-2-enoyl-CoA in the cytosol. 3-hydroxyacyl-CoA dehydratase (3-hydroxytetradecanoyl-CoA) (EC 4.2.1.17, 4.2.1.74), encoded by c_000000155872_702_1484__.
- Tetradecenoyl-CoA (n-C14:1CoA) <-> Trans-Tetradec-2-enoyl-CoA in the cytosol. 3-cis-2-trans-enoyl-CoA isomerase (EC 5.3.3.8), encoded by c_000000155872_702_1484__.
- Acetyl-CoA + ATP + Bicarbonate -> ADP + H+ + Malonyl CoA + Phosphate in the cytosol. Acetyl-CoA carboxylase (EC 6.4.1.2), encoded by (c_000000109749_2300_3646__ and c_000000126542_1339_2235__) or (c_000000109749_2300_3646__ and c_000000126542_2300_3196__) or (c_000000109749_2300_3646__ and c_000000109749_3658_4110__ and c_000000126542_2300_3196__) or (c_000000109749_3658_4110__ and c_000000126542_1339_2235__ and c_000000126542_2300_3196__) or (c_000000109749_2300_3646__ and c_000000109749_3658_4110__ and c_000000126542_1339_2235__ and c_000000126542_2300_3196__) or (c_000000109749_2300_3646__ and c_000000126542_1339_2235__ and c_000000126542_2300_3196__ and c_000000132435_1471_2256__).
- Acyl carrier protein + Malonyl CoA <-> CoA + Malonyl-[acyl-carrier protein] in the cytosol. Malonyl-CoA-ACP transacylase (EC 2.3.1.-, 2.3.1.0, 2.3.1.39, 2.3.1.85, 2.3.1.86), encoded by c_000000992129_420_1352__.
- FAD + Octanoyl-CoA (n-C8:0CoA) <-> FADH2 + Trans-Oct-2-enoyl-CoA in the cytosol. Acyl-CoA dehydrogenase (octanoyl-CoA) (EC 1.3.3.6, 1.3.8.7, 1.3.8.8, 1.3.99.-, 1.3.99.3), no gene assigned.
- (S)-3-Hydroxyoctanoyl-CoA <-> H2O + Trans-Oct-2-enoyl-CoA in the cytosol. 3-hydroxyacyl-CoA dehydratase (3-hydroxyoctanoyl-CoA) (EC 4.2.1.17, 4.2.1.74), encoded by c_000000155872_702_1484__.
- Hexadecenoyl-CoA (n-C16:1CoA) <-> Trans-Hexadec-2-enoyl-CoA in the cytosol. 3-cis-2-trans-enoyl-CoA isomerase (EC 5.3.3.8), encoded by c_000000155872_702_1484__.
- (S)-3-Hydroxyhexadecanoyl-CoA <-> H2O + Trans-Hexadec-2-enoyl-CoA in the cytosol. 3-hydroxyacyl-CoA dehydratase (3-hydroxyhexadecanoyl-CoA) (EC 4.2.1.17, 4.2.1.74), encoded by c_000000155872_702_1484__.
- Octadecenoyl-CoA (n-C18:1CoA) <-> Trans-Octadec-2-enoyl-CoA in the cytosol. 3-cis-2-trans-enoyl-CoA isomerase (EC 5.3.3.8), encoded by c_000000155872_702_1484__.
- (S)-3-Hydroxyoctadecanoyl-CoA <-> H2O + Trans-Octadec-2-enoyl-CoA in the cytosol. 3-hydroxyacyl-CoA dehydratase (3-hydroxyoctadecanoyl-CoA) (EC 4.2.1.134, 4.2.1.17), encoded by c_000000155872_702_1484__.
- 3-Oxohexanoyl-CoA + H+ + NADH <-> (S)-3-Hydroxyhexanoyl-CoA + NAD+ in the cytosol. 3-hydroxyacyl-CoA dehydrogenase (3-oxohexanoyl-CoA) (EC 1.1.1.211, 1.1.1.35), encoded by c_000000155872_1_687__.
- (S)-3-Hydroxyhexanoyl-CoA <-> H2O + Trans-Hex-2-enoyl-CoA in the cytosol. 3-hydroxyacyl-CoA dehydratase (3-hydroxyhexanoyl-CoA) (EC 4.2.1.17, 4.2.1.74), encoded by c_000000155872_702_1484__.
- 3-Oxooctanoyl-CoA + H+ + NADH <-> (S)-3-Hydroxyoctanoyl-CoA + NAD+ in the cytosol. 3-hydroxyacyl-CoA dehydrogenase (3-oxooctanoyl-CoA) (EC 1.1.1.211, 1.1.1.35), encoded by c_000000155872_1_687__.
- 3-Oxodecanoyl-CoA + H+ + NADH <-> (S)-3-Hydroxydecanoyl-CoA + NAD+ in the cytosol. 3-hydroxyacyl-CoA dehydrogenase (3-oxodecanoyl-CoA) (EC 1.1.1.211, 1.1.1.35), encoded by c_000000155872_1_687__.
- (S)-3-Hydroxydecanoyl-CoA <-> Trans-Dec-2-enoyl-CoA + H2O in the cytosol. 3-hydroxyacyl-CoA dehydratase (3-hydroxydecanoyl-CoA) (EC 4.2.1.17, 4.2.1.74), encoded by c_000000155872_702_1484__.
- 3-Oxododecanoyl-CoA + H+ + NADH <-> (S)-3-Hydroxydodecanoyl-CoA + NAD+ in the cytosol. 3-hydroxyacyl-CoA dehydrogenase (3-oxododecanoyl-CoA) (EC 1.1.1.211, 1.1.1.35), encoded by c_000000155872_1_687__.
- (S)-3-Hydroxydodecanoyl-CoA <-> Trans-Dodec-2-enoyl-CoA + H2O in the cytosol. 3-hydroxyacyl-CoA dehydratase (3-hydroxydodecanoyl-CoA) (EC 4.2.1.17, 4.2.1.74), encoded by c_000000155872_702_1484__.
- 3-Oxohexadecanoyl-CoA + H+ + NADH <-> (S)-3-Hydroxyhexadecanoyl-CoA + NAD+ in the cytosol. 3-hydroxyacyl-CoA dehydrogenase (3-oxohexadecanoyl-CoA) (EC 1.1.1.211, 1.1.1.35), encoded by c_000000155872_1_687__.
- 3-Oxooctadecanoyl-CoA + H+ + NADH <-> (S)-3-Hydroxyoctadecanoyl-CoA + NAD+ in the cytosol. 3-hydroxyacyl-CoA dehydrogenase (3-oxooctadecanoyl-CoA), peroxisomal (EC 1.1.1.35), encoded by c_000000155872_1_687__.
- 3-Ocopentanoyl-CoA + H+ + NADH <-> 3-Hydroxypentoyl-CoA + NAD+ in the cytosol. 3-hydroxyacyl-CoA dehydrogenase (3-hydroxyacyl-CoA dehydrogenase (3-oxovaleryl-CoA)), encoded by c_000000155872_1_687__.
- 3-Hydroxypentoyl-CoA <-> H2O + Pent-2-enoyl-CoA in the cytosol. 3-hydroxyacyl-CoA dehydratase (3-hydroxypentanoyl-CoA), encoded by c_000000155872_702_1484__.